Carbon fixation pathways in prokaryotes - Metamycoplasma hominis ATCC 27545
KEGG pathway mhom00720
Organism: Metamycoplasma hominis ATCC 27545 (Prokaryotes > Bacteria > Mycoplasmatota > Metamycoplasma)
Projected from a reference pathway through KEGG orthologs, so not all of it need apply to this organism.
Class: Metabolism > Energy metabolism

## Reactions
10-Formyltetrahydrofolate => 5,10-Methenyltetrahydrofolate. 5,10-Methenyltetrahydrofolate + H2O <=> 10-Formyltetrahydrofolate + H+ (R01655, EC 3.5.4.9). Catalysed by methylenetetrahydrofolate dehydrogenase (NADP+) / methenyltetrahydrofolate cyclohydrolase: folD (MLBD4_01090).
5,10-Methenyltetrahydrofolate => 5,10-Methylenetetrahydrofolate. 5,10-Methylenetetrahydrofolate + NADP+ <=> 5,10-Methenyltetrahydrofolate + NADPH (R01220, EC 1.5.1.5). Catalysed by methylenetetrahydrofolate dehydrogenase (NADP+) / methenyltetrahydrofolate cyclohydrolase: folD.
Acetyl phosphate <=> Acetate. ATP + Acetate <=> ADP + Acetyl phosphate (R00315, EC 2.7.2.1). Catalysed by acetate kinase: ackA (MLBD4_02260).
